A KEGG organism pathway
Organism: Pantoea sp. SOD02 (Prokaryotes > Bacteria > Enterobacteria > Pantoea)
Projected from a reference pathway through KEGG orthologs, so not all of it need apply to this organism.
Only part of this genome's gene assignments is listed here.

[Reaction sequence 1 (genes listed for only part of it)]
Step 1: L-Aspartate => 4-Phospho-L-aspartate. ATP + L-Aspartate <=> ADP + 4-Phospho-L-aspartate (R00480, EC 2.7.2.4). Catalysed by aspartate kinase: lysC (NR302_01295); bifunctional aspartokinase / homoserine dehydrogenase 1: thrA (NR302_03395).
Step 2: 4-Phospho-L-aspartate => L-Aspartate 4-semialdehyde. L-Aspartate 4-semialdehyde + Orthophosphate + NADP+ <=> 4-Phospho-L-aspartate + NADPH + H+ (R02291, EC 1.2.1.11). Catalysed by aspartate-semialdehyde dehydrogenase: asd (NR302_01315).
Step 3: L-Aspartate 4-semialdehyde <=> L-Homoserine. L-Homoserine + NAD+ <=> L-Aspartate 4-semialdehyde + NADH + H+ (R01773, EC 1.1.1.3). Catalysed by bifunctional aspartokinase / homoserine dehydrogenase 1: thrA. Alternatively: L-Homoserine + NADP+ <=> L-Aspartate 4-semialdehyde + NADPH + H+ (R01775, EC 1.1.1.3). Catalysed by bifunctional aspartokinase / homoserine dehydrogenase 1: thrA.
Step 4: L-Homoserine <=> O-Succinyl-L-homoserine. Succinyl-CoA + L-Homoserine <=> CoA + O-Succinyl-L-homoserine (R01777, EC 2.3.1.46). Catalysed by homoserine O-succinyltransferase/O-acetyltransferase: metA (NR302_01235).
Step 5: O-Succinyl-L-homoserine => L-Cystathionine. O-Succinyl-L-homoserine + L-Cysteine <=> L-Cystathionine + Succinate (R03260, EC 2.5.1.48). Catalysed by cystathionine gamma-synthase: metB (NR302_18830).
Step 6: From the product of step 3: L-Homoserine => O-Phospho-L-homoserine. ATP + L-Homoserine <=> ADP + O-Phospho-L-homoserine (R01771, EC 2.7.1.39). Catalysed by homoserine kinase: thrB (NR302_03400).
Step 7: O-Phospho-L-homoserine => L-Cystathionine. Reaction R13363.
Step 8: L-Cystathionine => L-Homocysteine. L-Cystathionine + H2O <=> L-Homocysteine + Ammonia + Pyruvate (R01286, EC 4.4.1.13). Catalysed by cysteine-S-conjugate beta-lyase: metC (NR302_16175).
Step 9: L-Homocysteine => L-Methionine. 5-Methyltetrahydrofolate + L-Homocysteine <=> Tetrahydrofolate + L-Methionine (R00946, EC 2.1.1.13). Catalysed by 5-methyltetrahydrofolate--homocysteine methyltransferase: metH (NR302_01260).

[Reaction sequence 2]
Step 1: L-Serine <=> O-Acetyl-L-serine. L-Serine + Acetyl-CoA <=> O-Acetyl-L-serine + CoA (R00586, EC 2.3.1.30). Catalysed by serine O-acetyltransferase: cysE (NR302_18955).
Step 2: O-Acetyl-L-serine + Hydrogen sulfide => L-Cysteine. O-Acetyl-L-serine + Hydrogen sulfide <=> L-Cysteine + Acetate (R00897, EC 2.5.1.47). Catalysed by cysteine synthase: cysK (NR302_13615).

[Reaction sequence 3 (genes listed for only part of it)]
Step 1: L-Methionine => S-Adenosyl-L-methionine. Orthophosphate + Diphosphate + S-Adenosyl-L-methionine <=> ATP + L-Methionine + H2O (R00177, EC 2.5.1.6). Catalysed by S-adenosylmethionine synthetase: metK (NR302_15615).
Step 2: S-Adenosyl-L-methionine => S-Adenosyl-L-homocysteine. S-Adenosyl-L-methionine + DNA cytosine <=> S-Adenosyl-L-homocysteine + 5-Methylcytosine in DNA (R04858, EC 2.1.1.37). Catalysed by DNA (cytosine-5)-methyltransferase 1: dcm (NR302_11650).
Step 3: S-Adenosyl-L-homocysteine => L-Homocysteine. Reaction R00192.
Step 4: L-Serine + L-Homocysteine => L-Cystathionine. Reaction R01290.

[Further reactions]
5-Methylthio-D-ribose => S-Methyl-5-thio-D-ribose 1-phosphate. ATP + 5-Methylthio-D-ribose <=> ADP + S-Methyl-5-thio-D-ribose 1-phosphate (R04143, EC 2.7.1.100). Catalysed by 5-methylthioribose kinase: mtnK (NR302_04390).
S-Methyl-5-thio-D-ribose 1-phosphate <=> S-Methyl-5-thio-D-ribulose 1-phosphate (R04420, EC 5.3.1.23). Catalysed by methylthioribose-1-phosphate isomerase: mtnA (NR302_04385).
S-Methyl-5-thio-D-ribulose 1-phosphate => 2,3-Diketo-5-methylthiopentyl-1-phosphate. S-Methyl-5-thio-D-ribulose 1-phosphate <=> 2,3-Diketo-5-methylthiopentyl-1-phosphate + H2O (R07392, EC 4.2.1.109). Catalysed by methylthioribulose-1-phosphate dehydratase: NR302_04370.
2,3-Diketo-5-methylthiopentyl-1-phosphate => 1,2-Dihydroxy-5-(methylthio)pent-1-en-3-one. 2,3-Diketo-5-methylthiopentyl-1-phosphate + H2O <=> 1,2-Dihydroxy-5-(methylthio)pent-1-en-3-one + Orthophosphate (R07395, EC 3.1.3.77). Catalysed by enolase-phosphatase E1: mtnC (NR302_04375).
L-Methionine => Methanethiol. L-Methionine + H2O <=> Methanethiol + Ammonia + 2-Oxobutanoate (R00654, EC 4.4.1.11). Catalysed by methionine-gamma-lyase: NR302_03880.
L-Homocysteine => L-Methionine. S-Methyl-L-methionine + L-Homocysteine <=> 2 L-Methionine (R11063, EC 2.1.1.10). Catalysed by homocysteine S-methyltransferase: mmuM (NR302_14540).
L-Homoserine => O-Acetyl-L-homoserine. Acetyl-CoA + L-Homoserine <=> CoA + O-Acetyl-L-homoserine (R01776, EC 2.3.1.31). Catalysed by homoserine O-succinyltransferase/O-acetyltransferase: metA.
O-Acetyl-L-homoserine => L-Homocysteine. O-Acetyl-L-homoserine + Thiosulfate + Thioredoxin + H+ <=> L-Homocysteine + Sulfite + Thioredoxin disulfide + Acetate (R02026). Catalysed by cystathionine gamma-synthase: metB.
O-Acetyl-L-homoserine => L-Cystathionine. O-Acetyl-L-homoserine + L-Cysteine <=> L-Cystathionine + Acetate (R03217, EC 2.5.1.48). Catalysed by cystathionine gamma-synthase: metB.
O-Succinyl-L-homoserine => 2-Oxobutanoate. O-Succinyl-L-homoserine + H2O <=> 2-Oxobutanoate + Succinate + Ammonia (R00999, EC 2.5.1.48). Catalysed by cystathionine gamma-synthase: metB.
(S)-2-Aminobutanoate => gamma-L-Glutamyl-L-2-aminobutyrate. ATP + L-Glutamate + (S)-2-Aminobutanoate <=> ADP + Orthophosphate + gamma-L-Glutamyl-L-2-aminobutyrate (R10993, EC 6.3.2.2). Catalysed by glutamate---cysteine ligase: gshA (NR302_14765).
O-Succinyl-L-homoserine => L-Homocysteine. O-Succinyl-L-homoserine + Hydrogen sulfide <=> L-Homocysteine + Succinate (R01288, EC 2.5.1.48). Catalysed by cystathionine gamma-synthase: metB.
L-Cysteine <=> Pyruvate. L-Cysteine + H2O <=> Hydrogen sulfide + Pyruvate + Ammonia (R00782, EC 4.4.1.13). Catalysed by cysteine-S-conjugate beta-lyase: metC.
3-Sulfino-L-alanine => 3-Sulfinylpyruvate. 3-Sulfino-L-alanine + 2-Oxoglutarate <=> 3-Sulfinylpyruvate + L-Glutamate (R02619, EC 2.6.1.1). Catalysed by aspartate aminotransferase: NR302_20640.
Mercaptopyruvate => Pyruvate. Mercaptopyruvate + Thioredoxin <=> Hydrogen sulfide + Pyruvate + Thioredoxin disulfide (R03105, EC 2.8.1.2). Catalysed by thiosulfate/3-mercaptopyruvate sulfurtransferase: sseA (NR302_14120).
L-Cysteine <=> Mercaptopyruvate. L-Cysteine + 2-Oxoglutarate <=> Mercaptopyruvate + Glutamate (R00896, EC 2.6.1.1). Catalysed by aspartate aminotransferase: NR302_20640.
L-Cysteate <=> 3-Sulfopyruvate. L-Cysteate + 2-Oxoglutarate <=> 3-Sulfopyruvate + L-Glutamate (R02433, EC 2.6.1.1). Catalysed by aspartate aminotransferase: NR302_20640.
L-Cysteine <=> D-Cysteine (R00903, EC 5.1.1.10). Catalysed by amino-acid racemase: NR302_19755.
L-Cystine => Thiocysteine. L-Cystine + H2O <=> Pyruvate + Ammonia + Thiocysteine (R02408, EC 4.4.1.13). Catalysed by cysteine-S-conjugate beta-lyase: metC.
O-Phospho-L-serine <=> 3-Phosphonooxypyruvate. O-Phospho-L-serine + 2-Oxoglutarate <=> 3-Phosphonooxypyruvate + L-Glutamate (R04173, EC 2.6.1.52). Catalysed by phosphoserine aminotransferase: serC (NR302_06885).
3-Phosphonooxypyruvate <=> 3-Phospho-D-glycerate. 3-Phospho-D-glycerate + NAD+ <=> 3-Phosphonooxypyruvate + NADH + H+ (R01513, EC 1.1.1.95). Catalysed by D-3-phosphoglycerate dehydrogenase / 2-oxoglutarate reductase: serA (NR302_15450).
O-Phospho-L-serine => L-Cysteine. O-Phospho-L-serine + Hydrogen sulfide <=> L-Cysteine + Orthophosphate (R07274, EC 2.5.1.47). Catalysed by cysteine synthase: cysK.
O-Acetyl-L-serine => S-Sulfo-L-cysteine. O-Acetyl-L-serine + Thiosulfate <=> S-Sulfo-L-cysteine + Acetate (R03132, EC 2.5.1.144). Catalysed by S-sulfo-L-cysteine synthase (O-acetyl-L-serine-dependent): cysM (NR302_13645).
(2R)-3-Sulfolactate <=> 3-Sulfopyruvate. (2R)-3-Sulfolactate + NAD+ <=> 3-Sulfopyruvate + NADH + H+ (R07136, EC 1.1.1.37). Catalysed by malate dehydrogenase: mdh (NR302_17325).

This pathway is Cysteine and methionine metabolism - Pantoea sp. SOD02.
KEGG pathway panz00270
Class: Metabolism > Amino acid metabolism

[Modules complete in this genome]
Cysteine biosynthesis, serine => cysteine (M00021)
Methionine biosynthesis, aspartate => homoserine => methionine (M00017)
